One subsystem of Path2Models BMID000000141217, a genome-scale metabolic model of Comamonas testosteroni (strain CNB-2): 33 reactions and 26 genes.
The model assigns no subsystems; reactions are grouped by the KEGG pathway of their KEGG reaction, so a group may be only a fragment of its pathway. Arrows are two-way because the pipeline did not curate directions.

1. L-serine hydro-lyase [adding 1-C-(indol-3-yl)glycerol 3-phosphate; L-tryptophan and glyceraldehyde-3-phosphate-forming], EC 4.2.1.20
   H2O + D-glyceraldehyde 3-phosphate + L-tryptophan zwitterion <-> L-serine + (1S,2R)-1-C-(indol-3-yl)glycerol 3-phosphate(2-)  (intracellular)
   Genes: CtCNB1_0133 or CtCNB1_0999 or CtCNB1_1000
   KEGG R02722

2. (1S,2R)-1-C-(indol-3-yl)glycerol 3-phosphate D-glyceraldehyde-3-phosphate-lyase, EC 4.1.2.8, 4.2.1.20
   indole + D-glyceraldehyde 3-phosphate <-> (1S,2R)-1-C-(indol-3-yl)glycerol 3-phosphate(2-)  (intracellular)
   Genes: CtCNB1_0999
   KEGG R02340

3. 1-(2-Carboxyphenylamino)-1-deoxy-D-ribulose-5-phosphate carboxy-lyase(cyclizing), EC 4.1.1.48
   H(+) + 1-(2-carboxylatophenylamino)-1-deoxy-D-ribulose 5-phosphate(3-) <-> CO(2) + H2O + (1S,2R)-1-C-(indol-3-yl)glycerol 3-phosphate(2-)  (intracellular)
   Genes: CtCNB1_4463
   KEGG R03508

4. prephenate hydro-lyase (decarboxylating; phenylpyruvate-forming), EC 1.3.1.12, 4.2.1.51, 4.2.1.91
   H(+) + prephenate <-> CO(2) + H2O + keto-phenylpyruvate  (intracellular)
   Genes: CtCNB1_1429
   KEGG R01373

5. L-arogenate hydro-lyase (decarboxylating; L-phenylalanine-forming), EC 4.2.1.51, 4.2.1.91
   H(+) + L-arogenate(1-) <-> CO(2) + H2O + L-phenylalanine  (intracellular)
   Genes: CtCNB1_1429
   KEGG R00691

6. Prephenate:NAD+ oxidoreductase(decarboxylating), EC 1.3.1.12, 1.3.1.43, 1.3.1.52
   prephenate + NAD(+) <-> NADH(2-) + CO(2) + 3-(4-hydroxyphenyl)pyruvate  (intracellular)
   Genes: CtCNB1_1428
   KEGG R01728

7. L-tyrosine:2-oxoglutarate aminotransferase, EC 2.6.1.1, 2.6.1.5, 2.6.1.57, 2.6.1.9
   2-oxoglutarate + L-tyrosine zwitterion <-> 3-(4-hydroxyphenyl)pyruvate + L-glutamate  (intracellular)
   Genes: CtCNB1_0172 or CtCNB1_0717 or CtCNB1_1851 or CtCNB1_2736
   KEGG R00734

8. Prephenate:NADP+ oxidoreductase(decarboxylating), EC 1.3.1.13, 1.3.1.43
   CO(2) + 3-(4-hydroxyphenyl)pyruvate + NADPH <-> NADP(+) + prephenate  (intracellular)
   Genes: CtCNB1_1428
   KEGG R01730

9. Shikimate:NADP+ 3-oxidoreductase, EC 1.1.1.25, 1.1.1.282
   H(+) + NADPH + 3-Dehydroshikimate <-> NADP(+) + shikimate  (intracellular)
   Genes: CtCNB1_1926 or CtCNB1_4102 or CtCNB1_1086 or CtCNB1_2810
   KEGG R02413

10. ATP:shikimate 3-phosphotransferase, EC 2.7.1.71
   H(+) + 3-phosphoshikimate + ADP <-> ATP + shikimate  (intracellular)
   Genes: CtCNB1_0673
   KEGG R02412

11. Shikimate:pyrroloquinoline-quinone 3-oxidoreductase, EC 1.1.5.8, 1.1.99.25
   3-Dehydroshikimate + pyrroloquinoline quinol(3-) <-> pyrroloquinoline quinone + shikimate  (intracellular)
   Genes: CtCNB1_1086 or CtCNB1_2810 or CtCNB1_1926 or CtCNB1_4102
   KEGG R02415

12. Quinate:pyrroloquinoline-quinone 3-oxidoreductase, EC 1.1.5.8, 1.1.99.25
   (-)-quinate + pyrroloquinoline quinone <-> (-)-3-dehydroquinate + pyrroloquinoline quinol(3-)  (intracellular)
   Genes: CtCNB1_1086 or CtCNB1_2810
   KEGG R01873

13. 3-Dehydroquinate hydro-lyase, EC 4.2.1.10
   H2O + 3-Dehydroshikimate <-> (-)-3-dehydroquinate  (intracellular)
   Genes: CtCNB1_3309
   KEGG R03084

14. 2-Dehydro-3-deoxy-D-arabino-heptonate 7-phosphate phosphate-lyase (cyclyzing), EC 4.2.3.4, 4.6.1.3
   (-)-3-dehydroquinate + phosphate <-> 7-phospho-2-dehydro-3-deoxy-D-arabino-heptonate  (intracellular)
   Genes: CtCNB1_0674
   KEGG R03083

15. Phosphoenolpyruvate:D-erythrose-4-phosphate C-(1-carboxyvinyl)transferase (phosphate hydrolysing, 2-carboxy-2-oxoethyl-forming), EC 2.5.1.54, 4.1.2.15
   H2O + D-erythrose 4-phosphate(2-) + phosphoenolpyruvate <-> 7-phospho-2-dehydro-3-deoxy-D-arabino-heptonate + phosphate  (intracellular)
   Genes: CtCNB1_4095 or CtCNB1_4530
   KEGG R01826

16. shikimate:NAD+ 3-oxidoreductase, EC 1.1.1.-, 1.1.1.25, 1.1.1.282
   H(+) + NADH(2-) + 3-Dehydroshikimate <-> shikimate + NAD(+)  (intracellular)
   Genes: CtCNB1_1086 or CtCNB1_1926 or CtCNB1_2810 or CtCNB1_4102
   KEGG R06847

17. L-phenylalanine:NAD+ oxidoreductase (deaminating), EC 1.4.1.20, 1.4.1.9
   H2O + NAD(+) + L-phenylalanine <-> H(+) + NADH(2-) + NH4(+) + keto-phenylpyruvate  (intracellular)
   Genes: CtCNB1_0172 or CtCNB1_0717 or CtCNB1_1851 or CtCNB1_2736
   KEGG R00688

18. chorismate pyruvate-lyase (amino-accepting; anthranilate-forming), EC 4.1.3.27
   H(+) + anthranilate + H2O + pyruvate <-> NH4(+) + chorismate(2-)  (intracellular)
   Genes: CtCNB1_4466 or CtCNB1_4468
   KEGG R00985

19. 5-O-(1-Carboxyvinyl)-3-phosphoshikimate phosphate-lyase (chorismate-forming), EC 4.2.3.5
   chorismate(2-) + phosphate <-> 5-O-(1-carboxylatovinyl)-3-phosphonatoshikimate  (intracellular)
   Genes: CtCNB1_3243
   KEGG R01714

20. Phosphoenolpyruvate:3-phosphoshikimate 5-O-(1-carboxyvinyl)-transferase, EC 2.5.1.19
   3-phosphoshikimate + phosphoenolpyruvate <-> 5-O-(1-carboxylatovinyl)-3-phosphonatoshikimate + phosphate  (intracellular)
   Genes: CtCNB1_1427
   KEGG R03460

21. Chorismate pyruvate-lyase (amino-accepting), EC 4.1.3.27
   H(+) + anthranilate + pyruvate + L-glutamate <-> chorismate(2-) + L-glutamine zwitterion  (intracellular)
   Genes: CtCNB1_4466 or CtCNB1_4468
   KEGG R00986

22. Chorismate pyruvatemutase, EC 5.4.99.5
   chorismate(2-) <-> prephenate  (intracellular)
   Genes: CtCNB1_1429
   KEGG R01715

23. L-arogenate:2-oxoglutarate aminotransferase, EC 2.6.1.57, 2.6.1.78
   oxaloacetate + L-arogenate(1-) <-> L-aspartate(1-) + prephenate  (intracellular)
   Genes: CtCNB1_2736
   KEGG R01731

24. L-arogenate:2-oxoglutarate aminotransferase, EC 2.6.1.79
   2-oxoglutarate + L-arogenate(1-) <-> prephenate + L-glutamate  (intracellular)
   Genes: CtCNB1_2736
   KEGG R07276

25. L-Phenylalanine:2-oxoglutarate aminotransferase, EC 2.6.1.1, 2.6.1.24, 2.6.1.42, 2.6.1.5, 2.6.1.57, 2.6.1.58, 2.6.1.60, 2.6.1.7, 2.6.1.9
   2-oxoglutarate + L-phenylalanine <-> keto-phenylpyruvate + L-glutamate  (intracellular)
   Genes: CtCNB1_2736 or CtCNB1_0172 or CtCNB1_0717 or CtCNB1_1851
   KEGG R00694

26. L-Phenylalanine:oxygen oxidoreductase (deaminating), EC 1.4.3.2
   H2O + dioxygen + L-phenylalanine <-> NH4(+) + keto-phenylpyruvate + hydrogen peroxide  (intracellular)
   Genes: CtCNB1_0172 or CtCNB1_0717 or CtCNB1_1851 or CtCNB1_2736
   KEGG R00689

27. L-Tyrosine:oxygen oxidoreductase (deaminating), EC 1.4.3.2
   H(+) + H2O + dioxygen + L-tyrosine zwitterion <-> H(+) + NH4(+) + 3-(4-hydroxyphenyl)pyruvate + hydrogen peroxide  (intracellular)
   Genes: CtCNB1_0172 or CtCNB1_0717 or CtCNB1_1851 or CtCNB1_2736
   KEGG R00729

28. L-tyrosine:pyruvate aminotransferase, EC 2.6.1.58
   pyruvate + L-tyrosine zwitterion <-> 3-(4-hydroxyphenyl)pyruvate + L-alanine zwitterion  (intracellular)
   Genes: CtCNB1_0172 or CtCNB1_0717 or CtCNB1_1851 or CtCNB1_2736
   KEGG R09254

29. L-phenylalanine:pyruvate aminotransferase, EC 2.6.1.58
   pyruvate + L-phenylalanine <-> keto-phenylpyruvate + L-alanine zwitterion  (intracellular)
   Genes: CtCNB1_0172 or CtCNB1_0717 or CtCNB1_1851 or CtCNB1_2736
   KEGG R00692

30. L-Phenylalanine,tetrahydrobiopterin:oxygen oxidoreductase (4-hydroxylating), EC 1.14.16.1
   5,6,7,8-tetrahydrobiopterin + dioxygen + L-phenylalanine <-> H2O + D-erythro-7,8-dihydrobiopterin + L-tyrosine zwitterion  (intracellular)
   Genes: CtCNB1_4248
   KEGG R01795

31. L-serine hydro-lyase (adding indole; L-tryptophan-forming), EC 4.2.1.122, 4.2.1.20
   H2O + L-tryptophan zwitterion <-> indole + L-serine  (intracellular)
   Genes: CtCNB1_0133 or CtCNB1_1000 or CtCNB1_0999
   KEGG R00674

32. N-(5-Phospho-D-ribosyl)anthranilate:pyrophosphate phosphoribosyl-transferase, EC 2.4.2.18
   anthranilate + 5-phosphoribosyl diphosphate <-> diphosphate(3-) + N-(5-phosphonato-beta-D-ribosyl)anthranilate  (intracellular)
   Genes: CtCNB1_4465
   KEGG R01073

33. N-(5-Phospho-beta-D-ribosyl)anthranilate ketol-isomerase, EC 5.3.1.24
   N-(5-phosphonato-beta-D-ribosyl)anthranilate <-> 1-(2-carboxylatophenylamino)-1-deoxy-D-ribulose 5-phosphate(3-)  (intracellular)
   Genes: CtCNB1_1001
   KEGG R03509

Subsystem: Phenylalanine, tyrosine and tryptophan biosynthesis